AGORA2 Escherichia coli KTE108: Urea cycle
Organism: Escherichia coli KTE108
8 reactions and 20 genes.

reaction | equation | compartment | EC | gene rule | PMID
N-acetylglutamate synthase | Acetyl-CoA + L-glutamate -> N-acetyl-L-glutamate(2-) + Coenzyme A + proton | cytosol | 2.3.1.1 | 1182704.3.4949_1.peg | -
Acetylornithine deacetylase, reversible | N(2)-acetyl-L-ornithine + Water <-> Acetate + Ornithine | cytosol | 3.5.1.14, 3.5.1.16 | 1182704.3.3160.peg or 1182704.3.3639_10.peg or 1182704.3.4783_14.peg or 1182704.3.498.peg | -
Glycine Amidinotransferase, Cytosolic | L-arginine + Glycine <-> guanidinoacetic acid + Ornithine | cytosol | 2.1.4.1 | A1WU_RS18005 or A1WU_RS15875 or A1WU_RS11775 or A1WU_RS02870 or WP_000130189.1 | -
ornithine carbamoyltransferase | Carbamoyl phosphate + Ornithine <-> L-citrulline + proton + hydrogenphosphate | cytosol | 2.1.3.3 | 1182704.3.1586_21.peg | -
Ornithine Decarboxylase | proton + Ornithine -> Carbon dioxide + Putrescine | cytosol | 4.1.1.17 | (A1WU_RS12515 or WP_001326492.1 or WP_016246951.1 or A1WU_RS00100) or (A1WU_RS00660 or WP_016247576.1) | -
Spermidine Synthase | S-Adenosylmethioninamine + Putrescine -> 5-Methylthioadenosine + proton + Spermidine | cytosol | 2.5.1.16 | WP_000818415.1 or A1WU_RS15350 | -
N-acetyl-g-glutamyl-phosphate reductase | 2-acetamido-5-oxopentanoate + Nicotinamide adenine dinucleotide phosphate + hydrogenphosphate <-> N-acetyl-L-gamma-glutamyl phosphate(3-) + proton + Nicotinamide adenine dinucleotide phosphate - reduced | cytosol | 1.2.1.38 | 1182704.3.1273.peg | -
L-Glutamate 5-Semialdehyde Dehydratase (Spontaneous) | L-Glutamate 5-semialdehyde -> 1-Pyrroline-5-carboxylate + Water + proton | cytosol | - | - | -